Pathway: Fatty acid degradation - Vreelandella aquamarina SCSIO 43005
KEGG pathway hmd00071
Organism: Vreelandella aquamarina SCSIO 43005 (Prokaryotes > Bacteria > other Gammaproteobacteria > Vreelandella)
Projected from a reference pathway through KEGG orthologs, so not all of it need apply to this organism.
Class: Metabolism > Lipid metabolism

## beta-Oxidation (module M00087, complete in this genome)
1) Palmitoyl-CoA => trans-Hexadec-2-enoyl-CoA. Palmitoyl-CoA + FAD <=> trans-Hexadec-2-enoyl-CoA + FADH2 (R01279, EC 1.3.99.-). Catalysed by acyl-CoA dehydrogenase: fadE (CTT34_10545).
2) trans-Hexadec-2-enoyl-CoA <=> (S)-3-Hydroxyhexadecanoyl-CoA. (S)-3-Hydroxyhexadecanoyl-CoA <=> trans-Hexadec-2-enoyl-CoA + H2O (R04738, EC 4.2.1.17). Catalysed by 3-hydroxyacyl-CoA dehydrogenase / enoyl-CoA hydratase / 3-hydroxybutyryl-CoA epimerase / enoyl-CoA isomerase: CTT34_06880.
3) (S)-3-Hydroxyhexadecanoyl-CoA <=> 3-Oxopalmitoyl-CoA. (S)-3-Hydroxyhexadecanoyl-CoA + NAD+ <=> 3-Oxopalmitoyl-CoA + NADH + H+ (R04737, EC 1.1.1.35). Catalysed by 3-hydroxyacyl-CoA dehydrogenase / enoyl-CoA hydratase / 3-hydroxybutyryl-CoA epimerase / enoyl-CoA isomerase: CTT34_06880; 3-hydroxyacyl-CoA dehydrogenase: CTT34_08680.
4) 3-Oxopalmitoyl-CoA <=> Tetradecanoyl-CoA + Acetyl-CoA. Tetradecanoyl-CoA + Acetyl-CoA <=> CoA + 3-Oxopalmitoyl-CoA (R03991, EC 2.3.1.16). Catalysed by acetyl-CoA acyltransferase: CTT34_06885.
5) Tetradecanoyl-CoA => trans-Tetradec-2-enoyl-CoA. Tetradecanoyl-CoA + FAD <=> trans-Tetradec-2-enoyl-CoA + FADH2 (R03990, EC 1.3.99.-). Catalysed by acyl-CoA dehydrogenase: fadE.
6) trans-Tetradec-2-enoyl-CoA <=> (S)-3-Hydroxytetradecanoyl-CoA. (S)-3-Hydroxytetradecanoyl-CoA <=> trans-Tetradec-2-enoyl-CoA + H2O (R04740, EC 4.2.1.17). Catalysed by 3-hydroxyacyl-CoA dehydrogenase / enoyl-CoA hydratase / 3-hydroxybutyryl-CoA epimerase / enoyl-CoA isomerase: CTT34_06880.
7) (S)-3-Hydroxytetradecanoyl-CoA <=> 3-Oxotetradecanoyl-CoA. (S)-3-Hydroxytetradecanoyl-CoA + NAD+ <=> 3-Oxotetradecanoyl-CoA + NADH (R04739, EC 1.1.1.35). Catalysed by 3-hydroxyacyl-CoA dehydrogenase / enoyl-CoA hydratase / 3-hydroxybutyryl-CoA epimerase / enoyl-CoA isomerase: CTT34_06880; 3-hydroxyacyl-CoA dehydrogenase: CTT34_08680.
8) 3-Oxotetradecanoyl-CoA <=> Lauroyl-CoA + Acetyl-CoA. Lauroyl-CoA + Acetyl-CoA <=> CoA + 3-Oxotetradecanoyl-CoA (R03858, EC 2.3.1.16). Catalysed by acetyl-CoA acyltransferase: CTT34_06885.
9) Lauroyl-CoA => 2-trans-Dodecenoyl-CoA. Lauroyl-CoA + FAD <=> 2-trans-Dodecenoyl-CoA + FADH2 (R03857, EC 1.3.99.-). Catalysed by acyl-CoA dehydrogenase: fadE.
10) 2-trans-Dodecenoyl-CoA <=> (S)-3-Hydroxydodecanoyl-CoA. (S)-3-Hydroxydodecanoyl-CoA <=> 2-trans-Dodecenoyl-CoA + H2O (R04170, EC 4.2.1.17). Catalysed by 3-hydroxyacyl-CoA dehydrogenase / enoyl-CoA hydratase / 3-hydroxybutyryl-CoA epimerase / enoyl-CoA isomerase: CTT34_06880.
11) (S)-3-Hydroxydodecanoyl-CoA <=> 3-Oxododecanoyl-CoA. (S)-3-Hydroxydodecanoyl-CoA + NAD+ <=> 3-Oxododecanoyl-CoA + NADH + H+ (R04741, EC 1.1.1.35). Catalysed by 3-hydroxyacyl-CoA dehydrogenase / enoyl-CoA hydratase / 3-hydroxybutyryl-CoA epimerase / enoyl-CoA isomerase: CTT34_06880; 3-hydroxyacyl-CoA dehydrogenase: CTT34_08680.
12) 3-Oxododecanoyl-CoA <=> Decanoyl-CoA + Acetyl-CoA. Decanoyl-CoA + Acetyl-CoA <=> CoA + 3-Oxododecanoyl-CoA (R04742, EC 2.3.1.16). Catalysed by acetyl-CoA acyltransferase: CTT34_06885.
13) Decanoyl-CoA => trans-Dec-2-enoyl-CoA. Decanoyl-CoA + FAD <=> trans-Dec-2-enoyl-CoA + FADH2 (R04754, EC 1.3.99.-). Catalysed by acyl-CoA dehydrogenase: fadE.
14) trans-Dec-2-enoyl-CoA <=> (S)-Hydroxydecanoyl-CoA. (S)-Hydroxydecanoyl-CoA <=> trans-Dec-2-enoyl-CoA + H2O (R04744, EC 4.2.1.17). Catalysed by 3-hydroxyacyl-CoA dehydrogenase / enoyl-CoA hydratase / 3-hydroxybutyryl-CoA epimerase / enoyl-CoA isomerase: CTT34_06880.
15) (S)-Hydroxydecanoyl-CoA <=> 3-Oxodecanoyl-CoA. (S)-Hydroxydecanoyl-CoA + NAD+ <=> 3-Oxodecanoyl-CoA + NADH + H+ (R04743, EC 1.1.1.35). Catalysed by 3-hydroxyacyl-CoA dehydrogenase: CTT34_08680.
16) 3-Oxodecanoyl-CoA <=> Octanoyl-CoA + Acetyl-CoA. Octanoyl-CoA + Acetyl-CoA <=> CoA + 3-Oxodecanoyl-CoA (R03778, EC 2.3.1.16). Catalysed by acetyl-CoA acyltransferase: CTT34_06885.
17) Octanoyl-CoA => trans-Oct-2-enoyl-CoA. Octanoyl-CoA + FAD <=> trans-Oct-2-enoyl-CoA + FADH2 (R03777, EC 1.3.99.-). Catalysed by acyl-CoA dehydrogenase: fadE.
18) trans-Oct-2-enoyl-CoA <=> (S)-3-Hydroxyoctanoyl-CoA. (S)-3-Hydroxyoctanoyl-CoA <=> trans-Oct-2-enoyl-CoA + H2O (R04746, EC 4.2.1.17). Catalysed by 3-hydroxyacyl-CoA dehydrogenase / enoyl-CoA hydratase / 3-hydroxybutyryl-CoA epimerase / enoyl-CoA isomerase: CTT34_06880.
19) (S)-3-Hydroxyoctanoyl-CoA <=> 3-Oxooctanoyl-CoA. (S)-3-Hydroxyoctanoyl-CoA + NAD+ <=> 3-Oxooctanoyl-CoA + NADH + H+ (R04745, EC 1.1.1.35). Catalysed by 3-hydroxyacyl-CoA dehydrogenase / enoyl-CoA hydratase / 3-hydroxybutyryl-CoA epimerase / enoyl-CoA isomerase: CTT34_06880; 3-hydroxyacyl-CoA dehydrogenase: CTT34_08680.
20) 3-Oxooctanoyl-CoA <=> Hexanoyl-CoA + Acetyl-CoA. Hexanoyl-CoA + Acetyl-CoA <=> CoA + 3-Oxooctanoyl-CoA (R04747, EC 2.3.1.16). Catalysed by acetyl-CoA acyltransferase: CTT34_06885.
21) Hexanoyl-CoA => trans-Hex-2-enoyl-CoA. Hexanoyl-CoA + FAD <=> trans-Hex-2-enoyl-CoA + FADH2 (R04751, EC 1.3.99.-). Catalysed by acyl-CoA dehydrogenase: fadE.
22) trans-Hex-2-enoyl-CoA <=> (S)-Hydroxyhexanoyl-CoA. (S)-Hydroxyhexanoyl-CoA <=> trans-Hex-2-enoyl-CoA + H2O (R04749, EC 4.2.1.17). Catalysed by 3-hydroxyacyl-CoA dehydrogenase / enoyl-CoA hydratase / 3-hydroxybutyryl-CoA epimerase / enoyl-CoA isomerase: CTT34_06880.
23) (S)-Hydroxyhexanoyl-CoA <=> 3-Oxohexanoyl-CoA. (S)-Hydroxyhexanoyl-CoA + NAD+ <=> 3-Oxohexanoyl-CoA + NADH + H+ (R04748, EC 1.1.1.35). Catalysed by 3-hydroxyacyl-CoA dehydrogenase / enoyl-CoA hydratase / 3-hydroxybutyryl-CoA epimerase / enoyl-CoA isomerase: CTT34_06880; 3-hydroxyacyl-CoA dehydrogenase: CTT34_08680.
24) 3-Oxohexanoyl-CoA <=> Butanoyl-CoA + Acetyl-CoA. Acetyl-CoA + Butanoyl-CoA <=> CoA + 3-Oxohexanoyl-CoA (R01177, EC 2.3.1.16, 2.3.1.9). Catalysed by acetyl-CoA C-acetyltransferase: CTT34_01875, CTT34_06760, CTT34_17605; acetyl-CoA acyltransferase: CTT34_06885.
25) Butanoyl-CoA => Crotonoyl-CoA. Butanoyl-CoA + FAD <=> FADH2 + Crotonoyl-CoA (R01175, EC 1.3.99.-). Catalysed by acyl-CoA dehydrogenase: fadE.
26) Crotonoyl-CoA <=> (S)-3-Hydroxybutanoyl-CoA. (S)-3-Hydroxybutanoyl-CoA <=> Crotonoyl-CoA + H2O (R03026, EC 4.2.1.17). Catalysed by 3-hydroxyacyl-CoA dehydrogenase / enoyl-CoA hydratase / 3-hydroxybutyryl-CoA epimerase / enoyl-CoA isomerase: CTT34_06880.
27) (S)-3-Hydroxybutanoyl-CoA <=> Acetoacetyl-CoA. (S)-3-Hydroxybutanoyl-CoA + NAD+ <=> Acetoacetyl-CoA + NADH + H+ (R01975, EC 1.1.1.35). Catalysed by 3-hydroxyacyl-CoA dehydrogenase / enoyl-CoA hydratase / 3-hydroxybutyryl-CoA epimerase / enoyl-CoA isomerase: CTT34_06880; 3-hydroxyacyl-CoA dehydrogenase: CTT34_08680.
28) Acetoacetyl-CoA <=> Acetyl-CoA. 2 Acetyl-CoA <=> CoA + Acetoacetyl-CoA (R00238, EC 2.3.1.16, 2.3.1.9). Catalysed by acetyl-CoA C-acetyltransferase: CTT34_01875, CTT34_06760, CTT34_17605; acetyl-CoA acyltransferase: CTT34_06885.

## Further reactions
* Hexadecanoic acid <=> Palmitoyl-CoA. ATP + Hexadecanoic acid + CoA <=> AMP + Palmitoyl-CoA + Diphosphate (R01280, EC 6.2.1.3). Catalysed by long-chain-fatty-acid---CoA ligase: CTT34_06650, CTT34_08635.
* (S)-3-Hydroxybutanoyl-CoA <=> (R)-3-Hydroxybutanoyl-CoA (R03276, EC 5.1.2.3). Catalysed by 3-hydroxyacyl-CoA dehydrogenase / enoyl-CoA hydratase / 3-hydroxybutyryl-CoA epimerase / enoyl-CoA isomerase: CTT34_06880.
* Acyl-carrier protein + Long-chain fatty acid <=> Long-chain acyl-[acyl-carrier protein]. ATP + Long-chain fatty acid + Acyl-carrier protein <=> AMP + Diphosphate + Long-chain acyl-[acyl-carrier protein] (R01406, EC 6.2.1.20). Catalysed by acyl-[acyl-carrier-protein]-phospholipid O-acyltransferase / long-chain-fatty-acid--[acyl-carrier-protein] ligase: CTT34_04145.
* Glutaryl-CoA => Crotonoyl-CoA. Glutaryl-CoA + FAD <=> FADH2 + Crotonoyl-CoA + CO2 (R02487, EC 1.3.8.6). Catalysed by glutaryl-CoA dehydrogenase: CTT34_03670.
* cis,cis-3,6-Dodecadienoyl-CoA <=> trans,cis-Lauro-2,6-dienoyl-CoA (R04756, EC 5.3.3.8). Catalysed by 3-hydroxyacyl-CoA dehydrogenase / enoyl-CoA hydratase / 3-hydroxybutyryl-CoA epimerase / enoyl-CoA isomerase: CTT34_06880.
* Primary alcohol <=> Aldehyde. Primary alcohol + NAD+ <=> Aldehyde + NADH + H+ (R00623, EC 1.1.1.1). Catalysed by alcohol dehydrogenase: CTT34_17905; S-(hydroxymethyl)glutathione dehydrogenase / alcohol dehydrogenase: CTT34_14045.
* Oxidized rubredoxin => Reduced rubredoxin. 2 Reduced rubredoxin + NAD+ + H+ <=> 2 Oxidized rubredoxin + NADH (R02000, EC 1.18.1.1). Catalysed by rubredoxin---NAD+ reductase: CTT34_17815.

## Modules complete in this genome
* beta-Oxidation, acyl-CoA synthesis (M00086)
* beta-Oxidation (M00087)
